B. Periplaneta americana iCG230 (Fxe/biomodels): Histidine Metabolism
Organism: an organism or community that the file does not name
10 reactions and 9 genes.

1. phosphoribosylpyrophosphate synthetase (PRPPS), EC 2.7.6.1
   ATP_C10H12N5O13P3 + alpha-D-Ribose 5-phosphate_C5H9O8P → AMP_C10H12N5O7P + H+_H + 5-Phospho-alpha-D-ribose 1-diphosphate_C5H8O14P3  (cytosol)
   Genes: BPLAN_142
   Evidence: PMID 19880743

2. ATP phosphoribosyltransferase (ATPPRT), EC 2.4.2.17
   ATP_C10H12N5O13P3 + 5-Phospho-alpha-D-ribose 1-diphosphate_C5H8O14P3 → Diphosphate_HO7P2 + 1-(5-Phosphoribosyl)-ATP  (cytosol)
   Genes: BPLAN_207
   Evidence: PMID 19880743

3. phosphoribosyl-ATP pyrophosphatase (PRATPP), EC 3.6.1.31
   H2O_H2O + 1-(5-Phosphoribosyl)-ATP → H+_H + Diphosphate_HO7P2 + 1-(5-Phosphoribosyl)-AMP  (cytosol)
   Genes: BPLAN_200
   Evidence: PMID 19880743

4. phosphoribosyl-AMP cyclohydrolase (PRAMPC), EC 3.5.4.19
   H2O_H2O + 1-(5-Phosphoribosyl)-AMP → 1-(5-Phosphoribosyl)-5-[(5-phosphoribosylamino)methylideneamino]imidazole-4-carboxamide  (cytosol)
   Genes: BPLAN_200
   Evidence: PMID 19880743

5. _1-(5-phosphoribosyl)-5-[(5-phosphoribosylamino)methylideneamino)imidazole-4-carboxamide isomerase (irreversible) (PRMICIi), EC 5.3.1.16
   1-(5-Phosphoribosyl)-5-[(5-phosphoribosylamino)methylideneamino]imidazole-4-carboxamide → 5-[(5-phospho-1-deoxyribulos-1-ylamino)methylideneamino]-1-(5-phosphoribosyl)imidazole-4-carboxamide  (cytosol)
   Genes: BPLAN_202
   Evidence: PMID 19880743

6. Imidazole-glycerol-3-phosphate synthase (IG3PS), EC 2.4.2.-, 4.1.3.-, 4.3.2.
   L-Glutamine_C5H10N2O3 + 5-[(5-phospho-1-deoxyribulos-1-ylamino)methylideneamino]-1-(5-phosphoribosyl)imidazole-4-carboxamide → 5-Amino-1-(5-Phospho-D-ribosyl)imidazole-4-carboxamide + D-erythro-1-(Imidazol-4-yl)glycerol 3-phosphate_C6H9N2O6P + L-Glutamate_C5H8NO4 + H+_H  (cytosol)
   Genes: BPLAN_203 and BPLAN_201
   Evidence: PMID 19880743

7. imidazoleglycerol-phosphate dehydratase (IGPDH), EC 4.2.1.19
   D-erythro-1-(Imidazol-4-yl)glycerol 3-phosphate_C6H9N2O6P → H2O_H2O + 3-(Imidazol-4-yl)-2-oxopropyl phosphate_C6H7N2O5P  (cytosol)
   Genes: BPLAN_204
   Evidence: PMID 19880743

8. histidinol dehydrogenase (HISTD), EC 1.1.1.23
   H2O_H2O + L-Histidinol_C6H12N3O + 2 Nicotinamide adenine dinucleotide_C21H26N7O14P2 → 3 H+_H + L-Histidine_C6H9N3O2 + 2 Nicotinamide adenine dinucleotide - reduced_C21H27N7O14P2  (cytosol)
   Genes: BPLAN_206
   Evidence: PMID 19880743

9. histidinol-phosphatase (HISTP), EC 3.1.3.15
   H2O_H2O + L-Histidinol phosphate_C6H11N3O4P → L-Histidinol_C6H12N3O + Phosphate_HO4P  (cytosol)
   Genes: BPLAN_204
   Evidence: PMID 19880743

10. histidinol-phosphate transaminase (HSTPT), EC 2.6.1.9
   L-Glutamate_C5H8NO4 + 3-(Imidazol-4-yl)-2-oxopropyl phosphate_C6H7N2O5P ⇌ 2-Oxoglutarate + L-Histidinol phosphate_C6H11N3O4P  (cytosol)
   Genes: BPLAN_205
   Evidence: PMID 19880743

Genes: BPLAN_207, BPLAN_206, BPLAN_204, BPLAN_205, BPLAN_203, BPLAN_201, BPLAN_200, BPLAN_202, BPLAN_142